Purine metabolism in an organism or community that the file does not name
Subsystem of HOT1A3_NCBI_EC_numbers_nogap_model_SEED_model (wosnat/HOT1A3-model), a genome-scale metabolic model of an organism or community that the file does not name. It holds 66 reactions and 60 genes.
The model file names no subsystems; reactions are grouped by the subsystem or pathway that their identifiers have in BiGG, VMH, KEGG or MetaCyc, so a group may be only a fragment of its pathway.

- H2O + ATP => ADP + Phosphate + H+ in the cytosol_0. ATP phosphohydrolase (protein-secreting) (EC 3.6.1.15, 3.6.1.3, 3.6.1.5), encoded by ACZ81_RS00805 or ACZ81_RS18095 or ACZ81_RS06405 or ACZ81_RS00560 or ACZ81_RS18375 or ACZ81_RS08350 or ACZ81_RS00780 or ACZ81_RS06400 or ACZ81_RS02280 or ACZ81_RS04515 or ACZ81_RS00350.
- H2O + NAD + HYXN <=> NADH + H+ + XAN in the cytosol_0. hypoxanthine NAD plus oxidoreductase (EC 1.17.1.4), encoded by ACZ81_RS07805 or ACZ81_RS07800.
- H2O + NAD + XAN => NADH + H+ + Urate in the cytosol_0. xanthine:NAD+ oxidoreductase (EC 1.1.1.204, 1.17.1.4), encoded by ACZ81_RS07805 or ACZ81_RS07800.
- H2O + XTP => PPi + 2 H+ + XMP in the cytosol_0. XTP pyrophosphohydrolase (EC 3.6.1.-, 3.6.1.19, 3.6.1.66), encoded by ACZ81_RS02805 or ACZ81_RS19365 or ACZ81_RS04510 or ACZ81_RS02185 or ACZ81_RS08155 or ACZ81_RS19355 or ACZ81_RS17680.
- H2O + ATP + L-Glutamine + XMP => PPi + AMP + L-Glutamate + 3 H+ + GMP in the cytosol_0. Xanthosine-5'-phosphate:L-glutamine amido-ligase (AMP-forming) (EC 6.3.5.2), encoded by ACZ81_RS13425.
- H2O + GMP => Phosphate + Guanosine in the cytosol_0. Guanosine 5'-monophosphate phosphohydrolase (EC 3.1.3.5), encoded by ACZ81_RS19360.
- ATP + H+ + GMP <=> ADP + GDP in the cytosol_0. ATP GMP phosphotransferase (EC 2.7.4.8), encoded by ACZ81_RS00535.
- ATP + NH3 + XMP => PPi + AMP + 3 H+ + GMP in the cytosol_0. Xanthosine-5'-phosphate:ammonia ligase (AMP-forming) (EC 6.3.4.1, 6.3.5.2), encoded by ACZ81_RS13425.
- H2O + XMP => Phosphate + Xanthosine in the cytosol_0. Xanthosine 5'-phosphate phosphohydrolase (EC 3.1.3.5), encoded by ACZ81_RS19360.
- H2O + NAD + IMP <=> NADH + H+ + XMP in the cytosol_0. IMP:NAD+ oxidoreductase (EC 1.1.1.205), encoded by ACZ81_RS13430.
- ATP + AMP + H+ <=> 2 ADP in the cytosol_0. ATP:AMP phosphotransferase (EC 2.7.4.3), encoded by ACZ81_RS12780.
- H2O + AMP <=> ribose-5-phosphate + Adenine in the cytosol_0. AMP phosphoribohydrolase (EC 3.2.2.4), encoded by ACZ81_RS04755.
- PRPP + Adenine => PPi + AMP + H+ in the cytosol_0. AMP diphosphate phospho D ribosyltransferase (EC 2.4.2.7, 2.4.2.8), encoded by ACZ81_RS12820.
- <=>. ATP ADP phosphatransferase, encoded by ACZ81_RS10425 or ACZ81_RS19745 or ACZ81_RS03525 or ACZ81_RS13495.
- ATP + GDP <=> ADP + GTP in the cytosol_0. ATP GDP phosphotransferase (EC 2.7.4.6), encoded by ACZ81_RS13495.
- H2O + AMP => Phosphate + Adenosine in the cytosol_0. Adenosine 5'-monophosphate phosphohydrolase (EC 3.1.3.5), encoded by ACZ81_RS19360.
- H2O + H+ + Adenosine => NH3 + Inosine in the cytosol_0. Adenosine aminohydrolase (EC 3.5.4.4), encoded by ACZ81_RS07830 or ACZ81_RS15165 or ACZ81_RS14300.
- H2O + AppppA => 2 ADP in the cytosol_0. P1 P4 bis5 adenosyl tetraphosphate nucleotidebisphosphohydrolase (EC 3.6.1.41), encoded by ACZ81_RS03480.
- H2O + ADPribose => AMP + 2 H+ + ribose-5-phosphate in the cytosol_0. ADPribose ribophosphohydrolase (EC 3.6.1.-, 3.6.1.13, 3.6.1.21), encoded by ACZ81_RS02185 or ACZ81_RS08155 or ACZ81_RS02805 or ACZ81_RS19365 or ACZ81_RS02940 or ACZ81_RS19355 or ACZ81_RS17680.
- ADP + trdrd => H2O + dADP + trdox in the cytosol_0. 2 Deoxyadenosine 5 diphosphate oxidized thioredoxin 2 oxidoreductase (EC 1.17.4.1), encoded by ACZ81_RS10705.
- ATP + H+ + dAMP <=> ADP + dADP in the cytosol_0. ATP dAMP phosphotransferase (EC 2.7.4.11, 2.7.4.3), encoded by ACZ81_RS12780.
- Pyruvate + dATP <=> Phosphoenolpyruvate + H+ + dADP in the cytosol_0. dATP pyruvate 2 O phosphotransferase (EC 2.7.1.40), encoded by ACZ81_RS11765.
- Pyruvate + dGTP <=> Phosphoenolpyruvate + H+ + dGDP in the cytosol_0. dGTP pyruvate 2 O phosphotransferase (EC 2.7.1.40), encoded by ACZ81_RS11765.
- ATP + H+ + dGMP <=> ADP + dGDP in the cytosol_0. ATP:(d)GMP phosphotransferase (EC 2.7.4.12, 2.7.4.8), encoded by ACZ81_RS00535.
- ATP + dGDP <=> ADP + dGTP in the cytosol_0. ATP dGDP phosphotransferase (EC 2.7.4.6), encoded by ACZ81_RS13495.
- H2O + dGTP => PPi + 2 H+ + dGMP in the cytosol_0. 2 Deoxyguanosine 5 triphosphate diphosphohydrolase (EC 3.6.1.-, 3.6.1.19), encoded by ACZ81_RS19355 or ACZ81_RS17680 or ACZ81_RS02185 or ACZ81_RS08155 or ACZ81_RS02805 or ACZ81_RS19365.
- H2O + dGMP => Phosphate + Deoxyguanosine in the cytosol_0. 2'-Deoxyguanosine 5'-monophosphate phosphohydrolase (EC 3.1.3.5), encoded by ACZ81_RS19360.
- ATP + dADP <=> ADP + dATP in the cytosol_0. ATP dADP phosphotransferase (EC 2.7.4.6), encoded by ACZ81_RS13495.
- Pyruvate + GTP => GDP + Phosphoenolpyruvate + H+ in the cytosol_0. GTP pyruvate 2 O phosphotransferase (EC 2.7.1.40), encoded by ACZ81_RS11765.
- GTP => PPi + H+ + cGMP in the cytosol_0. GTP diphosphate lyase cyclizing 3 5 cyclic GMP forming (EC 4.6.1.1, 4.6.1.2), encoded by ACZ81_RS14140.
- ATP + GTP => AMP + 2 H+ + Guanosine 5'-triphosphate,3'-diphosphate in the cytosol_0. ATP GTP 3 diphosphotransferase (EC 2.7.6.5), encoded by ACZ81_RS00545 or ACZ81_RS03560.
- H2O + Guanosine 5'-triphosphate,3'-diphosphate => Phosphate + H+ + Guanosine 3',5'-bis(diphosphate) in the cytosol_0. Guanosine 3'-diphosphate 5'-triphosphate 5'-phosphohydrolase (EC 3.6.1.11, 3.6.1.40), encoded by ACZ81_RS04010.
- H2O + Guanosine 3',5'-bis(diphosphate) => PPi + GDP in the cytosol_0. guanosine 3 5 bisdiphosphate 3 diphosphohydrolase (EC 3.1.7.2), encoded by ACZ81_RS00545.
- ATP => PPi + H+ + cAMP in the cytosol_0. ATP diphosphate lyase cyclizing 3 5 cyclic AMP forming (EC 4.6.1.1), encoded by ACZ81_RS14140.
- H2O + dAMP => Phosphate + Deoxyadenosine in the cytosol_0. 2'-Deoxyadenosine 5'-monophosphate phosphohydrolase (EC 3.1.3.5), encoded by ACZ81_RS19360.
- H2O + H+ + Deoxyadenosine => NH3 + Deoxyinosine in the cytosol_0. Deoxyadenosine aminohydrolase (EC 3.5.4.4), encoded by ACZ81_RS07830 or ACZ81_RS15165 or ACZ81_RS14300.
- GDP + trdrd => H2O + dGDP + trdox in the cytosol_0. 2 Deoxyguanosine 5 diphosphate oxidized thioredoxin 2 oxidoreductase (EC 1.17.4.1), encoded by ACZ81_RS10705.
- H2O + 5-Hydroxyisourate => H+ + 5-Hydroxy-2-oxo-4-ureido-2,5-dihydro-1H-imidazole-5-carboxylate in the cytosol_0. 5-Hydroxyisourate amidohydrolase (EC 3.5.2.17), encoded by ACZ81_RS07785.
- 5-Hydroxy-2-oxo-4-ureido-2,5-dihydro-1H-imidazole-5-carboxylate => CO2 + (R)-Allantoin in the cytosol_0. rxn04457, encoded by unknown gene.
- H+ + 5-Hydroxy-2-oxo-4-ureido-2,5-dihydro-1H-imidazole-5-carboxylate => CO2 + (S)-(+)-allantoin in the cytosol_0. 5-hydroxy-2-oxo-4-ureido-2,5-dihydro-1H-imidazole-5-carboxylate carboxy-lyase [(S)-allantoin-forming] (EC 4.1.1.97), encoded by ACZ81_RS07790.
- H2O + H+ + Guanine => NH3 + XAN in the cytosol_0. Guanine aminohydrolase (EC 3.5.4.3), encoded by ACZ81_RS07780.
- ATP + dIDP <=> ADP + dITP in the cytosol_0. ATP dIDP phosphotransferase (EC 2.7.4.6), encoded by ACZ81_RS13495.
- H2O + dITP => PPi + 2 H+ + dIMP in the cytosol_0. 2'-Deoxyinosine-5'-triphosphate pyrophosphohydrolase (EC 3.6.1.-, 3.6.1.19), encoded by ACZ81_RS02185 or ACZ81_RS08155 or ACZ81_RS02805 or ACZ81_RS19365 or ACZ81_RS17680 or ACZ81_RS19355.
- H2O + 3-phosphoadenylylsulfate <=> Adenosine 3-5-bisphosphate + Sulfate + 2 H+ in the cytosol_0. 3 phosphoadenylyl sulfate sulfohydrolase (EC 3.6.1.9, 3.6.2.2), encoded by ACZ81_RS03565.
- ATP + Sulfate => PPi + APS in the cytosol_0. ATP:sulfate adenylyltransferase (EC 2.7.7.4), encoded by ACZ81_RS06080 or ACZ81_RS06095.
- ATP + APS => ADP + 3-phosphoadenylylsulfate + H+ in the cytosol_0. ATP:adenylylsulfate 3'-phosphotransferase (EC 2.7.1.25), encoded by ACZ81_RS06090.
- Adenylosuccinate <=> AMP + Fumarate in the cytosol_0. N6 1 2 dicarboxyethylAMP AMP lyase fumarate forming (EC 4.3.2.2), encoded by ACZ81_RS09180.
- SAICAR <=> H+ + Fumarate + AICAR in the cytosol_0. 1 5 Phosphoribosyl 5 amino 4 N succinocarboxamide imidazole AMP lyase (EC 4.3.2.2), encoded by ACZ81_RS09180.
- PPi + H+ + AICAR <=> PRPP + 5-Amino-4-imidazolecarboxyamide in the cytosol_0. 1 5 Phosphoribosyl 5 amino 4 imidazolecarboxamide pyrophosphate phosphoribosyltransferase (EC 2.4.2.7), encoded by ACZ81_RS12820.
- H2O + L-Glutamine + PRPP => PPi + L-Glutamate + H+ + 5-Phosphoribosylamine in the cytosol_0. 5 phosphoribosylamine diphosphate phospho alpha D ribosyltransferase glutamate amidating (EC 2.4.2.14), encoded by ACZ81_RS12265.
- ATP + Glycine + 5-Phosphoribosylamine => ADP + Phosphate + H+ + GAR in the cytosol_0. 5-Phospho-D-ribosylamine:glycine ligase (ADP-forming) (EC 6.3.4.13), encoded by ACZ81_RS19210.
- 10-Formyltetrahydrofolate + GAR <=> H+ + Tetrahydrofolate + N-Formyl-GAR in the cytosol_0. 10 Formyltetrahydrofolate 5 phosphoribosylglycinamide formyltransferase (EC 2.1.2.2), encoded by ACZ81_RS10825.
- 10-Formyltetrahydrofolate + AICAR <=> Tetrahydrofolate + FAICAR in the cytosol_0. 10 Formyltetrahydrofolate 5 phosphoribosyl 5 amino 4 imidazolecarboxamide formyltransferase (EC 2.1.2.3), encoded by ACZ81_RS19200.
- H2O + IMP <=> FAICAR in the cytosol_0. IMP 1,2-hydrolase (decyclizing) (EC 2.1.2.3, 3.5.4.10), encoded by ACZ81_RS19200.
- H2O + ATP + L-Glutamine + N-Formyl-GAR => ADP + Phosphate + L-Glutamate + H+ + 5'-Phosphoribosylformylglycinamidine in the cytosol_0. 5 Phosphoribosylformylglycinamide L glutamine amido ligase ADP forming (EC 6.3.5.3), encoded by ACZ81_RS04940.
- ATP + 5'-Phosphoribosylformylglycinamidine => ADP + Phosphate + H+ + AIR in the cytosol_0. 2 Formamido N1 5 phosphoribosylacetamidine cyclo ligase ADP forming (EC 6.3.3.1), encoded by ACZ81_RS10820.
- ATP + H2CO3 + AIR => ADP + Phosphate + H+ + 5-phosphoribosyl-5-carboxyaminoimidazole in the cytosol_0. 5 amino 1 5 phospho D ribosylimidazole carbon dioxide ligase ADP forming (EC 6.3.4.18), encoded by ACZ81_RS02315.
- 5-phosphoribosyl-5-carboxyaminoimidazole <=> 5'-Phosphoribosyl-4-carboxy-5-aminoimidazole in the cytosol_0. 5-carboxyamino-1-(5-phospho-D-ribosyl)imidazole carboxymutase (EC 5.4.99.18), encoded by ACZ81_RS02310.
- H+ + 5'-Phosphoribosyl-4-carboxy-5-aminoimidazole => CO2 + AIR in the cytosol_0. 1-(5-Phospho-D-ribosyl)-5-amino-4-imidazolecarboxylate carboxy-lyase (EC 4.1.1.21), encoded by ACZ81_RS02310.
- ATP + L-Aspartate + 5'-Phosphoribosyl-4-carboxy-5-aminoimidazole => ADP + Phosphate + H+ + SAICAR in the cytosol_0. 1 5 Phosphoribosyl 5 amino 4 carboxyimidazole L aspartate ligase ADP forming (EC 6.3.2.6), encoded by ACZ81_RS10750.
- PRPP + Guanine => PPi + H+ + GMP in the cytosol_0. GMP diphosphate 5 phospho alpha D ribosyltransferase (EC 2.4.2.22, 2.4.2.7, 2.4.2.8), encoded by ACZ81_RS12820.
- H2O + ITP => PPi + 2 H+ + IMP in the cytosol_0. Inosine 5'-triphosphate pyrophosphohydrolase (EC 3.6.1.-, 3.6.1.19, 3.6.1.8), encoded by ACZ81_RS02805 or ACZ81_RS19365 or ACZ81_RS02185 or ACZ81_RS08155 or ACZ81_RS17680 or ACZ81_RS19355.
- GTP + L-Aspartate + IMP => Phosphate + GDP + 2 H+ + Adenylosuccinate in the cytosol_0. IMP:L-aspartate ligase (GDP-forming) (EC 6.3.4.4), encoded by ACZ81_RS02370.
- H2O + IMP => Phosphate + Inosine in the cytosol_0. Inosine 5'-monophosphate phosphohydrolase (EC 3.1.3.5, 3.1.3.99), encoded by ACZ81_RS19360.
- ATP + IDP <=> ADP + ITP in the cytosol_0. ATP IDP phosphotransferase (EC 2.7.4.6), encoded by ACZ81_RS13495.
- H2O + ITP => Phosphate + H+ + IDP in the cytosol_0. ITP phosphohydrolase (EC 3.6.1.-, 3.6.1.15, 3.6.1.5), encoded by ACZ81_RS17680 or ACZ81_RS19355 or ACZ81_RS08155 or ACZ81_RS02185 or ACZ81_RS19365 or ACZ81_RS02805.

Genes: ACZ81_RS00805, ACZ81_RS18095, ACZ81_RS06405, ACZ81_RS00560, ACZ81_RS18375, ACZ81_RS08350, ACZ81_RS00780, ACZ81_RS06400, ACZ81_RS02280, ACZ81_RS04515, ACZ81_RS00350, ACZ81_RS03565, ACZ81_RS09180, ACZ81_RS12820, ACZ81_RS07805, ACZ81_RS07800, ACZ81_RS02805, ACZ81_RS19365, ACZ81_RS04510, ACZ81_RS02185, ACZ81_RS08155, ACZ81_RS19355, ACZ81_RS17680, ACZ81_RS06090, ACZ81_RS00545, ACZ81_RS12780, ACZ81_RS19360, ACZ81_RS04755, ACZ81_RS02310, ACZ81_RS11765, ACZ81_RS13425, ACZ81_RS04010, ACZ81_RS10425, ACZ81_RS19745, ACZ81_RS03525, ACZ81_RS13495, ACZ81_RS12265, ACZ81_RS02370, ACZ81_RS03480, ACZ81_RS00535, ACZ81_RS10750, ACZ81_RS19200, ACZ81_RS02940, ACZ81_RS19210, ACZ81_RS10705, ACZ81_RS06080, ACZ81_RS06095, ACZ81_RS14140, ACZ81_RS03560, ACZ81_RS10820, ACZ81_RS13430, ACZ81_RS04940, ACZ81_RS07785, ACZ81_RS07780, ACZ81_RS02315, ACZ81_RS10825, ACZ81_RS07830, ACZ81_RS15165, ACZ81_RS14300, ACZ81_RS07790